A KEGG organism pathway
Organism: Kroppenstedtia pulmonis (Prokaryotes > Bacteria > Bacilli > Kroppenstedtia)
Derived from the reference map by orthology, which does not show that the pathway is active here.
Only part of this genome's gene assignments is listed here.

## Reaction sequence 1
1. Pyruvate => (S)-2-Acetolactate. (S)-2-Acetolactate + CO2 <=> 2 Pyruvate (R00226, EC 2.2.1.6). Catalysed by acetolactate synthase I/II/III large subunit: ilvB (GXN76_05590); acetolactate synthase I/III small subunit: ilvN (GXN76_05595).
2. (S)-2-Acetolactate <=> 3-Hydroxy-3-methyl-2-oxobutanoic acid (R05071, EC 1.1.1.86). Catalysed by ketol-acid reductoisomerase: ilvC (GXN76_05600).
3. 3-Hydroxy-3-methyl-2-oxobutanoic acid => (R)-2,3-Dihydroxy-3-methylbutanoate. (R)-2,3-Dihydroxy-3-methylbutanoate + NADP+ <=> 3-Hydroxy-3-methyl-2-oxobutanoic acid + NADPH + H+ (R04440, EC 1.1.1.86). Catalysed by ketol-acid reductoisomerase: ilvC.
* Alternative to steps 2-3: (S)-2-Acetolactate => (R)-2,3-Dihydroxy-3-methylbutanoate. (R)-2,3-Dihydroxy-3-methylbutanoate + NADP+ <=> (S)-2-Acetolactate + NADPH + H+ (R04439, EC 1.1.1.86). Catalysed by ketol-acid reductoisomerase: ilvC.
4. (R)-2,3-Dihydroxy-3-methylbutanoate => 3-Methyl-2-oxobutanoic acid. (R)-2,3-Dihydroxy-3-methylbutanoate <=> 3-Methyl-2-oxobutanoic acid + H2O (R04441, EC 4.2.1.9). Catalysed by dihydroxy-acid dehydratase: ilvD (GXN76_05585).
5. 3-Methyl-2-oxobutanoic acid <=> L-Valine. L-Valine + 2-Oxoglutarate <=> 3-Methyl-2-oxobutanoic acid + L-Glutamate (R01214, EC 2.6.1.42). Catalysed by branched-chain amino acid aminotransferase: ilvE (GXN76_06265).
6. New starting compound: 2-Oxobutanoate => (S)-2-Aceto-2-hydroxybutanoate. Pyruvate + 2-Oxobutanoate <=> (S)-2-Aceto-2-hydroxybutanoate + CO2 (R08648, EC 2.2.1.6). Catalysed by acetolactate synthase I/II/III large subunit: ilvB; acetolactate synthase I/III small subunit: ilvN.
7. (S)-2-Aceto-2-hydroxybutanoate <=> (R)-3-Hydroxy-3-methyl-2-oxopentanoate (R05069, EC 1.1.1.86). Catalysed by ketol-acid reductoisomerase: ilvC.
8. (R)-3-Hydroxy-3-methyl-2-oxopentanoate => (R)-2,3-Dihydroxy-3-methylpentanoate. (R)-2,3-Dihydroxy-3-methylpentanoate + NADP+ <=> (R)-3-Hydroxy-3-methyl-2-oxopentanoate + NADPH + H+ (R05068, EC 1.1.1.86). Catalysed by ketol-acid reductoisomerase: ilvC.
9. (R)-2,3-Dihydroxy-3-methylpentanoate => (S)-3-Methyl-2-oxopentanoic acid. (R)-2,3-Dihydroxy-3-methylpentanoate <=> (S)-3-Methyl-2-oxopentanoic acid + H2O (R05070, EC 4.2.1.9). Catalysed by dihydroxy-acid dehydratase: ilvD.
10. (S)-3-Methyl-2-oxopentanoic acid <=> L-Isoleucine. L-Isoleucine + 2-Oxoglutarate <=> (S)-3-Methyl-2-oxopentanoic acid + L-Glutamate (R02199, EC 2.6.1.42). Catalysed by branched-chain amino acid aminotransferase: ilvE.

## Reaction sequence 2 (genes listed for only part of it)
1. Phosphoenolpyruvate + D-Erythrose 4-phosphate => 2-Dehydro-3-deoxy-D-arabino-heptonate 7-phosphate. Phosphoenolpyruvate + D-Erythrose 4-phosphate + H2O <=> 2-Dehydro-3-deoxy-D-arabino-heptonate 7-phosphate + Orthophosphate (R01826, EC 2.5.1.54). Catalysed by 3-deoxy-7-phosphoheptulonate synthase: aroF (GXN76_12340); 3-deoxy-7-phosphoheptulonate synthase / chorismate mutase: aroF (GXN76_12625).
2. 2-Dehydro-3-deoxy-D-arabino-heptonate 7-phosphate => 3-Dehydroquinate. 2-Dehydro-3-deoxy-D-arabino-heptonate 7-phosphate <=> 3-Dehydroquinate + Orthophosphate (R03083, EC 4.2.3.4). Catalysed by 3-dehydroquinate synthase: aroB (GXN76_07480).
3. 3-Dehydroquinate => 3-Dehydroshikimate. 3-Dehydroquinate <=> 3-Dehydroshikimate + H2O (R03084, EC 4.2.1.10). Catalysed by 3-dehydroquinate dehydratase II: aroQ (GXN76_06755).
4. 3-Dehydroshikimate => Shikimate. Shikimate + NADP+ <=> 3-Dehydroshikimate + NADPH + H+ (R02413, EC 1.1.1.25). Catalysed by shikimate dehydrogenase: aroE (GXN76_11295).
5. Shikimate => Shikimate 3-phosphate. Reaction R02412.
6. Shikimate 3-phosphate => 5-O-(1-Carboxyvinyl)-3-phosphoshikimate. Phosphoenolpyruvate + Shikimate 3-phosphate <=> Orthophosphate + 5-O-(1-Carboxyvinyl)-3-phosphoshikimate (R03460, EC 2.5.1.19). Catalysed by 3-phosphoshikimate 1-carboxyvinyltransferase: aroA (GXN76_07530).
7. 5-O-(1-Carboxyvinyl)-3-phosphoshikimate => Chorismate. 5-O-(1-Carboxyvinyl)-3-phosphoshikimate <=> Chorismate + Orthophosphate (R01714, EC 4.2.3.5). Catalysed by chorismate synthase: aroC (GXN76_07475).

## Reaction sequence 3
1. L-Glutamate => N-Acetyl-L-glutamate. Acetyl-CoA + L-Glutamate <=> CoA + N-Acetyl-L-glutamate (R00259, EC 2.3.1.1). Catalysed by glutamate N-acetyltransferase / amino-acid N-acetyltransferase: argJ (GXN76_15185).
2. N-Acetyl-L-glutamate => N-Acetyl-L-glutamate 5-phosphate. ATP + N-Acetyl-L-glutamate <=> ADP + N-Acetyl-L-glutamate 5-phosphate (R02649, EC 2.7.2.8). Catalysed by acetylglutamate kinase: argB (GXN76_15180).
3. N-Acetyl-L-glutamate 5-phosphate => N-Acetyl-L-glutamate 5-semialdehyde. N-Acetyl-L-glutamate 5-semialdehyde + Orthophosphate + NADP+ <=> N-Acetyl-L-glutamate 5-phosphate + NADPH + H+ (R03443, EC 1.2.1.38). Catalysed by N-acetyl-gamma-glutamyl-phosphate reductase: argC (GXN76_15190).
4. N-Acetyl-L-glutamate 5-semialdehyde => N-Acetylornithine. N-Acetylornithine + 2-Oxoglutarate <=> N-Acetyl-L-glutamate 5-semialdehyde + L-Glutamate (R02283, EC 2.6.1.11). Catalysed by acetylornithine/N-succinyldiaminopimelate aminotransferase: GXN76_03405.
5. N-Acetylornithine => L-Ornithine. N-Acetylornithine + L-Glutamate <=> L-Ornithine + N-Acetyl-L-glutamate (R02282, EC 2.3.1.35). Catalysed by glutamate N-acetyltransferase / amino-acid N-acetyltransferase: argJ.

## Reaction sequence 4 (genes listed for only part of it)
1. Glycerone phosphate <=> D-Glyceraldehyde 3-phosphate. Reaction R01015.
2. D-Glyceraldehyde 3-phosphate <=> 3-Phospho-D-glyceroyl phosphate. D-Glyceraldehyde 3-phosphate + Orthophosphate + NAD+ <=> 3-Phospho-D-glyceroyl phosphate + NADH + H+ (R01061, EC 1.2.1.12, 1.2.1.59). Catalysed by glyceraldehyde 3-phosphate dehydrogenase (phosphorylating): gap (GXN76_01265); glyceraldehyde-3-phosphate dehydrogenase (NAD(P)+) (phosphorylating): GXN76_05460. Alternatively: D-Glyceraldehyde 3-phosphate + Orthophosphate + NADP+ <=> 3-Phospho-D-glyceroyl phosphate + NADPH + H+ (R01063, EC 1.2.1.59). Catalysed by glyceraldehyde-3-phosphate dehydrogenase (NAD(P)+) (phosphorylating): GXN76_05460.
3. 3-Phospho-D-glyceroyl phosphate <=> 3-Phospho-D-glycerate. Reaction R01512.
4. 3-Phospho-D-glycerate <=> 2-Phospho-D-glycerate. 2-Phospho-D-glycerate <=> 3-Phospho-D-glycerate (R01518, EC 5.4.2.11). Catalysed by 2,3-bisphosphoglycerate-dependent phosphoglycerate mutase: GXN76_12560.
5. 2-Phospho-D-glycerate <=> Phosphoenolpyruvate. 2-Phospho-D-glycerate <=> Phosphoenolpyruvate + H2O (R00658, EC 4.2.1.11). Catalysed by enolase 1/2/3: eno (GXN76_01285).
6. Phosphoenolpyruvate => Pyruvate. ATP + Pyruvate <=> ADP + Phosphoenolpyruvate (R00200, EC 2.7.1.40). Catalysed by pyruvate kinase: pyk (GXN76_05335).

## Reaction sequence 5 (genes listed for only part of it)
1. D-Fructose 6-phosphate + D-Glyceraldehyde 3-phosphate <=> D-Erythrose 4-phosphate + D-Xylulose 5-phosphate (R01067, EC 2.2.1.1). Catalysed by transketolase: GXN76_09775.
2. D-Erythrose 4-phosphate + D-Fructose 6-phosphate <=> Sedoheptulose 7-phosphate + D-Glyceraldehyde 3-phosphate. Sedoheptulose 7-phosphate + D-Glyceraldehyde 3-phosphate <=> D-Erythrose 4-phosphate + D-Fructose 6-phosphate (R08575, EC 2.2.1.2). Catalysed by transaldolase: fsa (GXN76_15655).
3. Sedoheptulose 7-phosphate + D-Glyceraldehyde 3-phosphate <=> D-Ribose 5-phosphate + D-Xylulose 5-phosphate (R01641, EC 2.2.1.1). Catalysed by transketolase: GXN76_09775.
4. D-Xylulose 5-phosphate <=> D-Ribulose 5-phosphate. Reaction R01529.
5. D-Ribulose 5-phosphate <=> D-Ribose 5-phosphate. D-Ribose 5-phosphate <=> D-Ribulose 5-phosphate (R01056, EC 5.3.1.6). Catalysed by ribose 5-phosphate isomerase B: rpiB (GXN76_15555).

## Reaction sequence 6 (genes listed for only part of it)
1. Oxaloacetate + Acetyl-CoA => Citrate. Reaction R00351.
2. Citrate => Isocitrate. Citrate <=> cis-Aconitate + H2O (R01325, EC 4.2.1.3). Catalysed by aconitate hydratase A / 2-methylisocitrate dehydratase: acnA (GXN76_03155). Then: Isocitrate <=> cis-Aconitate + H2O (R01900, EC 4.2.1.3). Catalysed by aconitate hydratase A / 2-methylisocitrate dehydratase: acnA. Alternatively: Citrate <=> Isocitrate (R01324, EC 4.2.1.3). Catalysed by aconitate hydratase A / 2-methylisocitrate dehydratase: acnA.
3. Isocitrate => 2-Oxoglutarate. Isocitrate + NADP+ <=> Oxalosuccinate + NADPH + H+ (R01899, EC 1.1.1.42). Catalysed by isocitrate dehydrogenase: icd (GXN76_05355). Then: Oxalosuccinate <=> 2-Oxoglutarate + CO2 (R00268, EC 1.1.1.42). Catalysed by isocitrate dehydrogenase: icd. Alternatively: Isocitrate + NADP+ <=> 2-Oxoglutarate + CO2 + NADPH + H+ (R00267, EC 1.1.1.42). Catalysed by isocitrate dehydrogenase: icd. Alternatively: Isocitrate + NAD+ <=> 2-Oxoglutarate + CO2 + NADH + H+ (R00709, EC 1.1.1.41). Catalysed by isocitrate dehydrogenase (NAD+): GXN76_12660.

## Reaction sequence 7
1. L-Serine => O-Acetyl-L-serine. L-Serine + Acetyl-CoA <=> O-Acetyl-L-serine + CoA (R00586, EC 2.3.1.30). Catalysed by serine O-acetyltransferase: cysE (GXN76_14970).
2. O-Acetyl-L-serine + Hydrogen sulfide => L-Cysteine. O-Acetyl-L-serine + Hydrogen sulfide <=> L-Cysteine + Acetate (R00897, EC 2.5.1.47). Catalysed by cysteine synthase: cysK (GXN76_00715), cysK (GXN76_10105).

## Reaction sequence 8 (genes listed for only part of it)
1. L-Glutamate => L-Glutamyl 5-phosphate. ATP + L-Glutamate <=> ADP + L-Glutamyl 5-phosphate (R00239, EC 2.7.2.11). Catalysed by glutamate 5-kinase: GXN76_06675.
2. L-Glutamyl 5-phosphate => L-Glutamate 5-semialdehyde. Reaction R03313.
3. L-Glutamate 5-semialdehyde => (S)-1-Pyrroline-5-carboxylate. L-Glutamate 5-semialdehyde <=> (S)-1-Pyrroline-5-carboxylate + H2O (R03314). Non-enzymatic.
4. (S)-1-Pyrroline-5-carboxylate => L-Proline. L-Proline + NADP+ <=> (S)-1-Pyrroline-5-carboxylate + NADPH + H+ (R01251, EC 1.5.1.2). Catalysed by pyrroline-5-carboxylate reductase: proC (GXN76_02345).

## Reaction sequence 9 (genes listed for only part of it)
1. L-Aspartate => 4-Phospho-L-aspartate. ATP + L-Aspartate <=> ADP + 4-Phospho-L-aspartate (R00480, EC 2.7.2.4). Catalysed by aspartate kinase: GXN76_05805, dapG (GXN76_08695).
2. 4-Phospho-L-aspartate => L-Aspartate 4-semialdehyde. Reaction R02291.
3. L-Aspartate 4-semialdehyde => L-Homoserine. L-Homoserine + NAD+ <=> L-Aspartate 4-semialdehyde + NADH + H+ (R01773, EC 1.1.1.3). Catalysed by homoserine dehydrogenase: GXN76_13065. Alternatively: L-Homoserine + NADP+ <=> L-Aspartate 4-semialdehyde + NADPH + H+ (R01775, EC 1.1.1.3). Catalysed by homoserine dehydrogenase: GXN76_13065.
4. L-Homoserine => O-Succinyl-L-homoserine. Reaction R01777.
5. O-Succinyl-L-homoserine => L-Cystathionine. O-Succinyl-L-homoserine + L-Cysteine <=> L-Cystathionine + Succinate (R03260, EC 2.5.1.48). Catalysed by cystathionine gamma-synthase: GXN76_11215, GXN76_11635.
6. From the product of step 3: L-Homoserine => O-Phospho-L-homoserine. Reaction R01771.
7. O-Phospho-L-homoserine => L-Cystathionine. Reaction R13363.
8. L-Cystathionine => L-Homocysteine. L-Cystathionine + H2O <=> L-Homocysteine + Ammonia + Pyruvate (R01286, EC 4.4.1.13). Catalysed by cysteine-S-conjugate beta-lyase: GXN76_11210.
9. L-Homocysteine => L-Methionine. 5-Methyltetrahydrofolate + L-Homocysteine <=> Tetrahydrofolate + L-Methionine (R00946, EC 2.1.1.13). Catalysed by 5-methyltetrahydrofolate--homocysteine methyltransferase: metH (GXN76_01850).

## Reaction sequence 10 (genes listed for only part of it)
1. L-Aspartate => 4-Phospho-L-aspartate. Reaction R00480 (GXN76_05805, dapG), as in step 1 of reaction sequence 9.
2. 4-Phospho-L-aspartate => L-Aspartate 4-semialdehyde. Reaction R02291.
3. L-Aspartate 4-semialdehyde => (2S,4S)-4-Hydroxy-2,3,4,5-tetrahydrodipicolinate. L-Aspartate 4-semialdehyde + Pyruvate <=> (2S,4S)-4-Hydroxy-2,3,4,5-tetrahydrodipicolinate + H2O (R10147, EC 4.3.3.7). Catalysed by 4-hydroxy-tetrahydrodipicolinate synthase: dapA (GXN76_08690).
4. (2S,4S)-4-Hydroxy-2,3,4,5-tetrahydrodipicolinate => 2,3,4,5-Tetrahydrodipicolinate. Reaction R04198 or R04199.
5. 2,3,4,5-Tetrahydrodipicolinate => N-Acetyl-L-2-amino-6-oxopimelate. 2,3,4,5-Tetrahydrodipicolinate + Acetyl-CoA + H2O <=> N-Acetyl-L-2-amino-6-oxopimelate + CoA (R04364, EC 2.3.1.89). Catalysed by tetrahydrodipicolinate N-acetyltransferase: dapD (GXN76_03410).
6. N-Acetyl-L-2-amino-6-oxopimelate => N6-Acetyl-LL-2,6-diaminoheptanedioate. Reaction R04467.
7. N6-Acetyl-LL-2,6-diaminoheptanedioate => LL-2,6-Diaminoheptanedioate. Reaction R02733.
8. LL-2,6-Diaminoheptanedioate <=> meso-2,6-Diaminoheptanedioate (R02735, EC 5.1.1.7). Catalysed by diaminopimelate epimerase: GXN76_09565.
9. meso-2,6-Diaminoheptanedioate => L-Lysine. meso-2,6-Diaminoheptanedioate <=> L-Lysine + CO2 (R00451, EC 4.1.1.20). Catalysed by diaminopimelate decarboxylase: lysA (GXN76_07145).

## Reaction sequence 11 (genes listed for only part of it)
1. Pyruvate => (R)-2-Methylmalate. Reaction R07399.
2. (R)-2-Methylmalate => 2-Methylmaleate. (R)-2-Methylmalate <=> 2-Methylmaleate + H2O (R03896, EC 4.2.1.35). Catalysed by 3-isopropylmalate/(R)-2-methylmalate dehydratase large subunit: leuC (GXN76_12815); 3-isopropylmalate/(R)-2-methylmalate dehydratase small subunit: leuD (GXN76_12820).
3. 2-Methylmaleate => D-erythro-3-Methylmalate. 2-Methylmaleate + H2O <=> D-erythro-3-Methylmalate (R03898, EC 4.2.1.35). Catalysed by 3-isopropylmalate/(R)-2-methylmalate dehydratase large subunit: leuC; 3-isopropylmalate/(R)-2-methylmalate dehydratase small subunit: leuD.
4. D-erythro-3-Methylmalate => 2-Oxobutanoate. 2-Oxobutanoate + CO2 + NADH + H+ <=> D-erythro-3-Methylmalate + NAD+ (R00994, EC 1.1.1.85). Catalysed by 3-isopropylmalate dehydrogenase: leuB (GXN76_05610).

## Reaction sequence 12 (genes listed for only part of it)
1. Chorismate <=> Prephenate (R01715, EC 5.4.99.5). Catalysed by chorismate mutase: aroH (GXN76_07485); chorismate mutase: GXN76_06240; 3-deoxy-7-phosphoheptulonate synthase / chorismate mutase: aroF.
2. Prephenate => Phenylpyruvate. Prephenate <=> Phenylpyruvate + H2O + CO2 (R01373, EC 4.2.1.51). Catalysed by prephenate dehydratase: pheA (GXN76_06260).
3. Phenylpyruvate => L-Phenylalanine. Reaction R00694.

## Reaction sequence 13 (genes listed for only part of it)
1. D-Ribulose 5-phosphate + Formaldehyde <=> D-arabino-Hex-3-ulose 6-phosphate. Reaction R05338.
2. D-arabino-Hex-3-ulose 6-phosphate <=> D-Fructose 6-phosphate. Reaction R05339.
3. D-Fructose 6-phosphate <=> D-Fructose 1,6-bisphosphate. ATP + D-Fructose 6-phosphate <=> ADP + D-Fructose 1,6-bisphosphate (R00756, EC 2.7.1.11). Catalysed by 6-phosphofructokinase 1: pfkA (GXN76_05330).
4. D-Fructose 1,6-bisphosphate <=> D-Glyceraldehyde 3-phosphate. D-Fructose 1,6-bisphosphate <=> Glycerone phosphate + D-Glyceraldehyde 3-phosphate (R01068, EC 4.1.2.13). Catalysed by fructose-bisphosphate aldolase, class II: fba (GXN76_09745), fba (GXN76_15660).

## Further reactions
* N-Succinyl-2-L-amino-6-oxoheptanedioate => N-Succinyl-LL-2,6-diaminoheptanedioate. N-Succinyl-LL-2,6-diaminoheptanedioate + 2-Oxoglutarate <=> N-Succinyl-2-L-amino-6-oxoheptanedioate + L-Glutamate (R04475, EC 2.6.1.17). Catalysed by acetylornithine/N-succinyldiaminopimelate aminotransferase: GXN76_03405.
* L-Threonine => 2-Oxobutanoate. L-Threonine <=> 2-Oxobutanoate + Ammonia (R00996, EC 4.3.1.19). Catalysed by threonine dehydratase: ilvA (GXN76_09560).
* S-Adenosyl-L-methionine <=> S-Adenosyl-L-homocysteine (R10404, EC 2.1.1.-). Catalysed by putative AdoMet-dependent methyltransferase: GXN76_08945.
* L-Homocysteine => L-Cystathionine. O-Acetyl-L-serine + L-Homocysteine <=> L-Cystathionine + Acetate (R10305, EC 2.5.1.134). Catalysed by cystathionine beta-synthase (O-acetyl-L-serine): cysK (GXN76_04265).
* Anthranilate => N-(5-Phospho-D-ribosyl)anthranilate. N-(5-Phospho-D-ribosyl)anthranilate + Diphosphate <=> Anthranilate + 5-Phospho-alpha-D-ribose 1-diphosphate (R01073, EC 2.4.2.18). Catalysed by anthranilate phosphoribosyltransferase: trpD (GXN76_07495).
* 1-(2-Carboxyphenylamino)-1-deoxy-D-ribulose 5-phosphate => Indoleglycerol phosphate. 1-(2-Carboxyphenylamino)-1-deoxy-D-ribulose 5-phosphate <=> Indoleglycerol phosphate + CO2 + H2O (R03508, EC 4.1.1.48). Catalysed by indole-3-glycerol phosphate synthase: trpC (GXN76_07500).
* Indoleglycerol phosphate => L-Tryptophan. L-Serine + Indoleglycerol phosphate <=> L-Tryptophan + D-Glyceraldehyde 3-phosphate + H2O (R02722, EC 4.2.1.20). Catalysed by tryptophan synthase alpha chain: GXN76_07515; tryptophan synthase beta chain: trpB (GXN76_03095), trpB (GXN76_07510).
* Carbamoyl phosphate + L-Ornithine => L-Citrulline. Carbamoyl phosphate + L-Ornithine <=> Orthophosphate + L-Citrulline (R01398, EC 2.1.3.3). Catalysed by ornithine carbamoyltransferase: argF (GXN76_15160).
* L-Arginine => L-Ornithine + Urea. L-Arginine + H2O <=> L-Ornithine + Urea (R00551, EC 3.5.3.1). Catalysed by arginase: rocF (GXN76_14495).
* L-Arogenate => L-Phenylalanine. L-Arogenate <=> L-Phenylalanine + H2O + CO2 (R00691, EC 4.2.1.51). Catalysed by prephenate dehydratase: pheA.
* 5-Phospho-alpha-D-ribose 1-diphosphate => 1-(5-Phospho-D-ribosyl)-ATP. 1-(5-Phospho-D-ribosyl)-ATP + Diphosphate <=> ATP + 5-Phospho-alpha-D-ribose 1-diphosphate (R01071, EC 2.4.2.17). Catalysed by ATP phosphoribosyltransferase regulatory subunit: hisZ (GXN76_01145).
* 5-(5-Phospho-D-ribosylaminoformimino)-1-(5-phosphoribosyl)-imidazole-4-carboxamide <=> N-(5'-Phospho-D-1'-ribulosylformimino)-5-amino-1-(5''-phospho-D-ribosyl)-4-imidazolecarboxamide (R04640, EC 5.3.1.16). Catalysed by phosphoribosylformimino-5-aminoimidazole carboxamide ribotide isomerase: hisA (GXN76_01170).
* N-(5'-Phospho-D-1'-ribulosylformimino)-5-amino-1-(5''-phospho-D-ribosyl)-4-imidazolecarboxamide => D-erythro-1-(Imidazol-4-yl)glycerol 3-phosphate. N-(5'-Phospho-D-1'-ribulosylformimino)-5-amino-1-(5''-phospho-D-ribosyl)-4-imidazolecarboxamide + L-Glutamine <=> D-erythro-1-(Imidazol-4-yl)glycerol 3-phosphate + 1-(5'-Phosphoribosyl)-5-amino-4-imidazolecarboxamide + L-Glutamate (R04558, EC 4.3.2.10). Catalysed by imidazole glycerol-phosphate synthase subunit HisF: hisF (GXN76_01175); imidazole glycerol-phosphate synthase subunit HisH: hisH (GXN76_01165).
* D-erythro-1-(Imidazol-4-yl)glycerol 3-phosphate => 3-(Imidazol-4-yl)-2-oxopropyl phosphate. D-erythro-1-(Imidazol-4-yl)glycerol 3-phosphate <=> 3-(Imidazol-4-yl)-2-oxopropyl phosphate + H2O (R03457, EC 4.2.1.19). Catalysed by imidazoleglycerol-phosphate dehydratase: hisB (GXN76_01160).
* L-Aspartate 4-semialdehyde => L-2,4-Diaminobutanoate. L-Glutamate + L-Aspartate 4-semialdehyde <=> 2-Oxoglutarate + L-2,4-Diaminobutanoate (R06977, EC 2.6.1.76). Catalysed by diaminobutyrate-2-oxoglutarate transaminase: ectB (GXN76_11675).
* alpha-Isopropylmalate => (2R,3S)-3-Isopropylmalate. (2R,3S)-3-Isopropylmalate <=> alpha-Isopropylmalate (R10170, EC 4.2.1.33). Catalysed by 3-isopropylmalate/(R)-2-methylmalate dehydratase large subunit: leuC; 3-isopropylmalate/(R)-2-methylmalate dehydratase small subunit: leuD.
* (2R,3S)-3-Isopropylmalate => 4-Methyl-2-oxopentanoate. (2R,3S)-3-Isopropylmalate + NAD+ <=> 4-Methyl-2-oxopentanoate + CO2 + NADH + H+ (R10052, EC 1.1.1.85). Catalysed by 3-isopropylmalate dehydrogenase: leuB.
* L-Aspartate => L-Asparagine. ATP + L-Aspartate + L-Glutamine + H2O <=> AMP + Diphosphate + L-Asparagine + L-Glutamate (R00578, EC 6.3.5.4). Catalysed by asparagine synthase (glutamine-hydrolysing): asnB (GXN76_00145).
* L-Glutamate => L-Glutamine. ATP + L-Glutamate + Ammonia <=> ADP + Orthophosphate + L-Glutamine (R00253, EC 6.3.1.2). Catalysed by glutamine synthetase: glnA (GXN76_08430).
* Glycine <=> L-Serine. 5,10-Methylenetetrahydrofolate + Glycine + H2O <=> Tetrahydrofolate + L-Serine (R00945, EC 2.1.2.1). Catalysed by glycine hydroxymethyltransferase: GXN76_15545.
* L-Serine => Pyruvate. L-Serine <=> Pyruvate + Ammonia (R00220, EC 4.3.1.17, 4.3.1.19). Catalysed by L-serine dehydratase: sdaAA (GXN76_13000), GXN76_13005; threonine dehydratase: ilvA.
* (S)-1-Pyrroline-5-carboxylate => L-Proline. L-Proline + NAD+ <=> (S)-1-Pyrroline-5-carboxylate + NADH + H+ (R01248, EC 1.5.1.2). Catalysed by pyrroline-5-carboxylate reductase: proC.
* O-Phospho-L-serine => L-Cysteine. O-Phospho-L-serine + Hydrogen sulfide <=> L-Cysteine + Orthophosphate (R07274, EC 2.5.1.47). Catalysed by cysteine synthase: cysK.
* L-Histidinol => L-Histidine. L-Histidinol + 2 NAD+ + H2O <=> L-Histidine + 2 NADH + 2 H+ (R01158, EC 1.1.1.23). Catalysed by histidinol dehydrogenase: hisD (GXN76_01155).
* L-Leucine <=> 4-Methyl-2-oxopentanoate. L-Leucine + 2-Oxoglutarate <=> 4-Methyl-2-oxopentanoate + L-Glutamate (R01090, EC 2.6.1.42). Catalysed by branched-chain amino acid aminotransferase: ilvE.

This pathway is Biosynthesis of amino acids - Kroppenstedtia pulmonis.
KEGG pathway kpul01230
Class: Pathway map

## Modules complete in this genome
* Valine/isoleucine biosynthesis, pyruvate => valine / 2-oxobutanoate => isoleucine (M00019)
* Cysteine biosynthesis, serine => cysteine (M00021)
* Shikimate pathway, phosphoenolpyruvate + erythrose-4P => chorismate (M00022)
* Ornithine biosynthesis, glutamate => ornithine (M00028)
* Ectoine biosynthesis, aspartate => ectoine (M00033)
* Citrate cycle, first carbon oxidation, oxaloacetate => 2-oxoglutarate (M00010)
* Glycolysis, core module involving three-carbon compounds (M00002)
* Pentose phosphate pathway, non-oxidative phase, fructose-6P => ribose-5P (M00007)
* Proline biosynthesis, glutamate => proline (M00015)
* Isoleucine biosynthesis, threonine => 2-oxobutanoate => isoleucine (M00570)
* Leucine biosynthesis, 2-oxoisovalerate => 2-oxoisocaproate (M00432)
